Organism: Bos taurus
Category: Metabolic

## Steps
1. NADH + Dihydroxyacetone phosphate + Hydrogen Ion => NAD + Glycerol 3-phosphate; catalyst: Glycerol-3-phosphate dehydrogenase [NAD(+)], cytoplasmic (GPD1)
2. Meadoyl-CoA + Glycerol 3-phosphate => Coenzyme A + LPA(20:3(5Z,8Z,11Z)/0:0); catalyst: Dihydroxyacetone phosphate acyltransferase (GNPAT)
3. Transport: LPA(20:3(5Z,8Z,11Z)/0:0) [Mitochondrial Outer Membrane] => LPA(20:3(5Z,8Z,11Z)/0:0) [Endoplasmic Reticulum Membrane]
4. Dihomo-gamma-Linolenoyl-CoA + LPA(20:3(5Z,8Z,11Z)/0:0) => Coenzyme A + PA(20:3(5Z,8Z,11Z)/20:3(8Z,11Z,14Z)); catalyst: 1-acyl-sn-glycerol-3-phosphate acyltransferase alpha (AGPAT1)
5. Water + PA(20:3(5Z,8Z,11Z)/20:3(8Z,11Z,14Z)) => DG(20:3(5Z,8Z,11Z)/20:3(8Z,11Z,14Z)/0:0) + Phosphate; catalyst: Lipin 1 (LPIN1)
6. DG(20:3(5Z,8Z,11Z)/20:3(8Z,11Z,14Z)/0:0) + Eicosapentaenoyl-CoA => Coenzyme A + TG(20:3(5Z,8Z,11Z)/20:3(8Z,11Z,14Z)/20:5(5Z,8Z,11Z,14Z,17Z)); catalyst: Diacylglycerol O-acyltransferase 1 (DGAT1)

## Linked pathways
Glycolysis via Dihydroxyacetone phosphate

## Proteins
Glycerol-3-phosphate dehydrogenase [NAD(+)], cytoplasmic (GPD1, Q5EA88); Dihydroxyacetone phosphate acyltransferase (GNPAT, A4IF87); Lipin 1 (LPIN1, E1BPE8); Diacylglycerol O-acyltransferase 1 (DGAT1, Q8MK44); 1-acyl-sn-glycerol-3-phosphate acyltransferase alpha (AGPAT1, Q95JH2)

## Metabolites
Coenzyme A; DG(20:3(5Z,8Z,11Z)/20:3(8Z,11Z,14Z)/0:0); Dihomo-gamma-Linolenoyl-CoA; Dihydroxyacetone phosphate; Eicosapentaenoyl-CoA; Glycerol 3-phosphate; Hydrogen Ion; LPA(20:3(5Z,8Z,11Z)/0:0); Meadoyl-CoA; NAD; NADH; PA(20:3(5Z,8Z,11Z)/20:3(8Z,11Z,14Z)); Phosphate; TG(20:3(5Z,8Z,11Z)/20:3(8Z,11Z,14Z)/20:5(5Z,8Z,11Z,14Z,17Z)); Water

## Summary
A triglyceride (TG, triacylglycerol, TAG, or triacylglyceride) is an ester derived from glycerol and three fatty acids. Triglycerides are the main constituents of body fat in humans and other animals, as well as vegetable fat. They are also present in the blood to enable the bidirectional transference of adipose fat and blood glucose from the liver, and are a major component of human skin oils (Wikipedia). De novo biosynthesis of triglycerides is also known as the phosphatidic acid pathway, and it is mainly associated with the liver and adipose tissue. All membrane-localized enzymes are coloured dark green in the image. First, dihydroxyacetone phosphate (or glycerone phosphate) from glycolysis is used by the cytosolic enzyme glycerol-3-phosphate dehydrogenase [NAD(+)] to synthesize sn-glycerol 3-phosphate. Second, the mitochondrial outer membrane enzyme glycerol-3-phosphate acyltransferase esterifies an acyl-group to the sn-1 position of sn-glycerol 3-phosphate to form 1-acyl-sn-glycerol 3-phosphate (lysophosphatidic acid or LPA). The next three steps are localized to the endoplasmic reticulum membrane. The enzyme 1-acyl-sn-glycerol-3-phosphate acyltransferase converts LPA into phosphatidic acid (1,2-diacyl-sn-glycerol 3-phosphate) by esterifying an acyl-group to the sn-2 position of the glycerol backbone. Next, magnesium-dependent phosphatidate phosphatase catalyzes the conversion of phosphatidic acid into diacylglycerol. Last, the enzyme diacylglycerol O-acyltransferase synthesizes triacylglycerol from diacylglycerol and a fatty acyl-CoA.

Pathway: De Novo Triacylglycerol Biosynthesis TG(20:3(5Z,8Z,11Z)/20:3(8Z,11Z,14Z)/20:5(5Z,8Z,11Z,14Z,17Z)) (SMP0076608, PW077624)